halo_keggmodel_30 (Halo-GEM): Lipoic acid metabolism
Organism: an organism that the file does not name
4 reactions and 2 genes.

- Octanoyl-[acp] + Apoprotein <=> Acyl-carrier protein + Protein N6-(octanoyl)lysine in the system. octanoyl-[acp]:protein N6-octanoyltransferase (EC 2.3.1.181), encoded by g3567. Included by getKEGGModelFromOrganism (using HMMs)
- Lipoyl-[acp] + Apoprotein <=> Acyl-carrier protein + Protein N6-(lipoyl)lysine in the system. lipoyl-[acp]:protein N6-lipoyltransferase (EC 2.3.1.181), encoded by g3567. Included by getKEGGModelFromOrganism (using HMMs)
- 2 S-Adenosyl-L-methionine + Protein N6-(octanoyl)lysine + 2 Sulfur donor <=> 2 L-Methionine + 2 5'-Deoxyadenosine + Protein N6-(lipoyl)lysine in the system. protein N6-(octanoyl)lysine:sulfur sulfurtransferase (EC 2.8.1.8), encoded by g3568. Included by getKEGGModelFromOrganism (using HMMs)
- 2 S-Adenosyl-L-methionine + Octanoyl-[acp] + 2 Sulfur donor <=> 2 L-Methionine + 2 5'-Deoxyadenosine + Lipoyl-[acp] in the system. octanoyl-[acp]:sulfur sulfurtransferase (EC 2.8.1.8), encoded by g3568. Included by getKEGGModelFromOrganism (using HMMs)

Genes: g3567, g3568